One subsystem of . (ModelSEED/MicrobiomeNotebooks), a genome-scale metabolic model of Bacteroides finegoldii DSM 17565: 12 reactions and 31 genes.
The model file names no subsystems; reactions are grouped by the subsystem or pathway that their identifiers have in BiGG, VMH, KEGG or MetaCyc, so a group may be only a fragment of its pathway.

reaction | equation | compartment | EC | gene rule | PMID
Maltodextrin glucosidase (maltotriose) | H2O + Amylotriose <-> D-Glucose + Maltose | cytosol | 2.4.1.8, 3.2.1.20 | DLBDDB_05330 | -
Amylomaltase (maltotetraose) | Maltose + Maltotetraose <-> D-Glucose + Maltopentaose | cytosol | 2.4.1.25, 2.4.1.8, 3.2.1.20 | DLBDDB_00020 | -
alpha,alpha-Trehalose:orthophosphate beta-D-glucosyltransferase | Phosphate + TRHL <-> D-Glucose + beta-D-Glucose 1-phosphate | cytosol | 2.4.1.64 | (DLBDDB_04700 or DLBDDB_05295) and (DLBDDB_04700 or DLBDDB_05295) | -
Maltose:phosphate 1-beta-D-glucosyltransferase | Phosphate + Maltose <-> D-Glucose + beta-D-Glucose 1-phosphate | cytosol | 2.4.1.8 | (DLBDDB_04700 or DLBDDB_05295) and (DLBDDB_04700 or DLBDDB_05295) | -
Amylomaltase (maltopentaose) | Maltose + Maltopentaose <-> D-Glucose + Maltohexaose | cytosol | 2.4.1.25, 2.4.1.8, 3.2.1.20 | DLBDDB_00020 | -
Amylomaltase (maltotriose) | Maltose + Amylotriose <-> D-Glucose + Maltotetraose | cytosol | 2.4.1.25, 2.4.1.8, 3.2.1.20 | DLBDDB_00020 | -
alpha,alpha-Trehalose-6-phosphate phosphoglucohydrolase | D-Glucose + D-glucose-6-phosphate -> H2O + Trehalose 6-phosphate | cytosol | 3.2.1.122, 3.2.1.93 | - | -
Trehalose-6-phosphate phosphohydrolase | H2O + Trehalose 6-phosphate -> Phosphate + TRHL | cytosol | 3.1.3.12 | DLBDDB_00765 | -
beta-D-Glucose 1-phosphate 1,6-phosphomutase | beta-D-Glucose 1-phosphate <-> beta-D-Glucose 6-phosphate | cytosol | 5.4.2.6 | DLBDDB_21035 | -
maltose glucohydrolase | H2O + Maltose -> 2 D-Glucose | cytosol | 3.2.1.20 | DLBDDB_01470 or DLBDDB_13035 or DLBDDB_17050 or DLBDDB_18585 or DLBDDB_05330 | -
UDP-D-glucuronate carboxy-lyase (UDP-D-xylose-forming) | H+ + UDPglucuronate -> CO2 + UDP-xylose | cytosol | 4.1.1.35 | DLBDDB_14405 | -
cellobiose glucohydrolase | H2O + CELB -> 2 D-Glucose | cytosol | 3.2.1.21, 3.2.1.74 | DLBDDB_01110 or DLBDDB_01665 or DLBDDB_01670 or DLBDDB_01900 or DLBDDB_01905 or DLBDDB_02765 or DLBDDB_04785 or DLBDDB_04790 or DLBDDB_05415 or DLBDDB_05485 or DLBDDB_05490 or DLBDDB_07015 or DLBDDB_07040 or DLBDDB_09220 or DLBDDB_09545 or DLBDDB_15665 or DLBDDB_15685 or DLBDDB_19495 or DLBDDB_19505 or DLBDDB_19510 or DLBDDB_01670 | -

Genes: DLBDDB_01470, DLBDDB_13035, DLBDDB_17050, DLBDDB_18585, DLBDDB_05330, DLBDDB_00020, DLBDDB_04700, DLBDDB_05295, DLBDDB_00765, DLBDDB_21035, DLBDDB_14405, DLBDDB_01110, DLBDDB_01665, DLBDDB_01670, DLBDDB_01900, DLBDDB_01905, DLBDDB_02765, DLBDDB_04785, DLBDDB_04790, DLBDDB_05415, DLBDDB_05485, DLBDDB_05490, DLBDDB_07015, DLBDDB_07040, DLBDDB_09220, DLBDDB_09545, DLBDDB_15665, DLBDDB_15685, DLBDDB_19495, DLBDDB_19505, DLBDDB_19510

Subsystem: Starch and sucrose metabolism